One subsystem of AGORA2 Lachnoclostridium nov ERR1022392, a genome-scale metabolic model of Lachnoclostridium nov ERR1022392, version 2.01: 119 reactions and 129 genes.
Reactions are grouped by the subsystem they have in other AGORA2 strains.

1. Demand for ATP, Cytosolic
   ATP + Water -> ADP + proton + hydrogenphosphate  (cytoplasm)

2. DNA replication
   -> DNA replication  (cytoplasm)
   Genes: ERR1022392.contigs.RAST.CDS.3962 and (ERR1022392.contigs.RAST.CDS.5073 or ERR1022392.contigs.RAST.CDS.1950 or ERR1022392.contigs.RAST.CDS.1821 or ERR1022392.contigs.RAST.CDS.2262) and unknown gene and (ERR1022392.contigs.RAST.CDS.5089 or ERR1022392.contigs.RAST.CDS.5088 or ERR1022392.contigs.RAST.CDS.1454 or ERR1022392.contigs.RAST.CDS.3389) and ERR1022392.contigs.RAST.CDS.939 and (ERR1022392.contigs.RAST.CDS.3852 or ERR1022392.contigs.RAST.CDS.2755) and ERR1022392.contigs.RAST.CDS.5471 and (ERR1022392.contigs.RAST.CDS.2235 or ERR1022392.contigs.RAST.CDS.12 or ERR1022392.contigs.RAST.CDS.4334 or ERR1022392.contigs.RAST.CDS.2583 or ERR1022392.contigs.RAST.CDS.3382 or ERR1022392.contigs.RAST.CDS.155 or ERR1022392.contigs.RAST.CDS.256 or ERR1022392.contigs.RAST.CDS.3195 or ERR1022392.contigs.RAST.CDS.2206) and ERR1022392.contigs.RAST.CDS.2760 and ERR1022392.contigs.RAST.CDS.3602 and unknown gene and ERR1022392.contigs.RAST.CDS.4415 and ERR1022392.contigs.RAST.CDS.1316 and unknown gene and ERR1022392.contigs.RAST.CDS.3963 and ERR1022392.contigs.RAST.CDS.4385 and ERR1022392.contigs.RAST.CDS.4860 and ERR1022392.contigs.RAST.CDS.2759 and (ERR1022392.contigs.RAST.CDS.3675 or ERR1022392.contigs.RAST.CDS.1648) and unknown gene and (ERR1022392.contigs.RAST.CDS.1352 or ERR1022392.contigs.RAST.CDS.1171 or ERR1022392.contigs.RAST.CDS.1511) and (ERR1022392.contigs.RAST.CDS.3853 or ERR1022392.contigs.RAST.CDS.2754) and (ERR1022392.contigs.RAST.CDS.5038 or ERR1022392.contigs.RAST.CDS.3631 or ERR1022392.contigs.RAST.CDS.3446 or ERR1022392.contigs.RAST.CDS.324 or ERR1022392.contigs.RAST.CDS.5074)

3. Protein biosynthesis
   -> Protein biosynthesis  (cytoplasm)
   Genes: (ERR1022392.contigs.RAST.CDS.369 or ERR1022392.contigs.RAST.CDS.740) and ERR1022392.contigs.RAST.CDS.4431 and ERR1022392.contigs.RAST.CDS.3445 and ERR1022392.contigs.RAST.CDS.4043 and ERR1022392.contigs.RAST.CDS.5327 and ERR1022392.contigs.RAST.CDS.947 and ERR1022392.contigs.RAST.CDS.3849 and ERR1022392.contigs.RAST.CDS.4167 and ERR1022392.contigs.RAST.CDS.5328 and ERR1022392.contigs.RAST.CDS.5333 and ERR1022392.contigs.RAST.CDS.5338 and ERR1022392.contigs.RAST.CDS.5337 and unknown gene and ERR1022392.contigs.RAST.CDS.2547 and ERR1022392.contigs.RAST.CDS.933 and ERR1022392.contigs.RAST.CDS.5331 and unknown gene and ERR1022392.contigs.RAST.CDS.5492 and ERR1022392.contigs.RAST.CDS.2445 and ERR1022392.contigs.RAST.CDS.5323 and ERR1022392.contigs.RAST.CDS.5340 and ERR1022392.contigs.RAST.CDS.2865 and ERR1022392.contigs.RAST.CDS.5339 and ERR1022392.contigs.RAST.CDS.4433 and ERR1022392.contigs.RAST.CDS.5311 and ERR1022392.contigs.RAST.CDS.3894 and ERR1022392.contigs.RAST.CDS.1695 and ERR1022392.contigs.RAST.CDS.5332 and ERR1022392.contigs.RAST.CDS.5325 and ERR1022392.contigs.RAST.CDS.5320 and ERR1022392.contigs.RAST.CDS.2549 and ERR1022392.contigs.RAST.CDS.3865 and ERR1022392.contigs.RAST.CDS.2866 and ERR1022392.contigs.RAST.CDS.4163 and ERR1022392.contigs.RAST.CDS.5309 and ERR1022392.contigs.RAST.CDS.1453 and ERR1022392.contigs.RAST.CDS.5336 and ERR1022392.contigs.RAST.CDS.5334 and ERR1022392.contigs.RAST.CDS.3178 and ERR1022392.contigs.RAST.CDS.2437 and ERR1022392.contigs.RAST.CDS.5294 and ERR1022392.contigs.RAST.CDS.3792 and (ERR1022392.contigs.RAST.CDS.739 or ERR1022392.contigs.RAST.CDS.4435) and ERR1022392.contigs.RAST.CDS.5335 and ERR1022392.contigs.RAST.CDS.5313 and ERR1022392.contigs.RAST.CDS.5321 and ERR1022392.contigs.RAST.CDS.5315 and ERR1022392.contigs.RAST.CDS.603 and ERR1022392.contigs.RAST.CDS.2543 and ERR1022392.contigs.RAST.CDS.3697 and ERR1022392.contigs.RAST.CDS.2776 and ERR1022392.contigs.RAST.CDS.2762 and ERR1022392.contigs.RAST.CDS.4164 and (ERR1022392.contigs.RAST.CDS.5099 or ERR1022392.contigs.RAST.CDS.2838) and ERR1022392.contigs.RAST.CDS.5312 and ERR1022392.contigs.RAST.CDS.5326 and ERR1022392.contigs.RAST.CDS.2550 and ERR1022392.contigs.RAST.CDS.2598 and ERR1022392.contigs.RAST.CDS.4002 and ERR1022392.contigs.RAST.CDS.5330 and ERR1022392.contigs.RAST.CDS.3177 and ERR1022392.contigs.RAST.CDS.4383 and ERR1022392.contigs.RAST.CDS.2596 and ERR1022392.contigs.RAST.CDS.549 and ERR1022392.contigs.RAST.CDS.3893 and ERR1022392.contigs.RAST.CDS.5512 and unknown gene and ERR1022392.contigs.RAST.CDS.4432 and ERR1022392.contigs.RAST.CDS.5324 and unknown gene and ERR1022392.contigs.RAST.CDS.4045 and ERR1022392.contigs.RAST.CDS.5329 and ERR1022392.contigs.RAST.CDS.3447 and ERR1022392.contigs.RAST.CDS.1040 and ERR1022392.contigs.RAST.CDS.5322 and ERR1022392.contigs.RAST.CDS.770 and ERR1022392.contigs.RAST.CDS.1158

4. RNA transcription
   -> RNA transcription  (cytoplasm)
   Genes: ERR1022392.contigs.RAST.CDS.936 and ERR1022392.contigs.RAST.CDS.2442 and ERR1022392.contigs.RAST.CDS.3676 and unknown gene and ERR1022392.contigs.RAST.CDS.2763 and ERR1022392.contigs.RAST.CDS.2562 and ERR1022392.contigs.RAST.CDS.5310 and (ERR1022392.contigs.RAST.CDS.1949 or ERR1022392.contigs.RAST.CDS.5034) and ERR1022392.contigs.RAST.CDS.2561 and unknown gene and ERR1022392.contigs.RAST.CDS.4213 and unknown gene and ERR1022392.contigs.RAST.CDS.3856

Boundary reactions, cytoplasm, leaves the system: 4-Hydroxy-benzyl alcohol; 5-deoxyribose; Hydroquinone; Biotin.

Boundary reactions, cytoplasm, both ways: 4,5-dihydroxy-2,3-pentanedione; Produced biomass; Peptidoglycan polymer (n-1 subunits).

Boundary reactions, extracellular, both ways: meso-2,6-Diaminoheptanedioate; 2-Dehydro-3-deoxy-D-gluconate; Acetate; Acetaldehyde; N-acetyl-D-glucosamine; Adenosylcobalamin; L-alanine; L-alanyl-L-aspartate; L-alanyl-L-glutamine; L-alanyl-L-glutamate; L-alanylglycine; L-alanyl-L-histidine; L-alanyl-L-leucine; L-alanyl-L-threonine; Allantoin; L-arabinose; Arbutin; L-arginine; (R)-3-hydroxybutyrate; Biotin; calcium(2+); Cob(I)alamin; Cob(II)alamin; Cadmium; cellobiose; L-cysteinylglycine; Chloride; Carbon dioxide; Co2+; cytosine; Cu2+; laurate; Dextrin; Dephospho-CoA; 2-deoxy-D-ribose; Ethanol; Fe2+; Fe3+; Folate; Formate; D-Fructose; Fumarate; galactitol; D-Glucosamine; D-glucose; L-glutamate; Glycyl-L-asparagine; Glycyl-L-aspartate; glycine betaine; Glycerol 3-phosphate; Gly-Cys; Glycyl-L-glutamine; Glycyl-L-glutamate; Glycylleucine; Glycyl-L-methionine; Glycylphenylalanine; Glycylproline; Glycyl-L-tyrosine; proton; Water; Hg2+; L-histidine; L-isoleucine; Inosine; potassium; D-lactate; Lactose; L-leucine; Maltose; Maltohexaose; maltotriose; D-Mannose; L-methionine; L-methionyl-L-alanine; magnesium; Mn2+; D-Mannitol; Menaquinone 7; Sodium; Ammonium; O2; octadecanoate (n-C18:0); Ornithine; Lead; L-phenylalanine; Protoheme; hydrogenphosphate; (R)-Pantothenate; L-proline; Putrescine; D-ribose; Riboflavin; Salicin; D-glucitol; Siroheme; sulfate; Spermidine; Succinate; Sucrose; Thiamin; Trehalose; tetradecanoate (n-C14:0); L-tyrosine; uracil; L-valine; Xanthine; aldehydo-D-xylose; Zinc.

Genes: ERR1022392.contigs.RAST.CDS.3962, ERR1022392.contigs.RAST.CDS.5073, ERR1022392.contigs.RAST.CDS.1950, ERR1022392.contigs.RAST.CDS.1821, ERR1022392.contigs.RAST.CDS.2262, ERR1022392.contigs.RAST.CDS.5089, ERR1022392.contigs.RAST.CDS.5088, ERR1022392.contigs.RAST.CDS.1454, ERR1022392.contigs.RAST.CDS.3389, ERR1022392.contigs.RAST.CDS.939, ERR1022392.contigs.RAST.CDS.3852, ERR1022392.contigs.RAST.CDS.2755, ERR1022392.contigs.RAST.CDS.5471, ERR1022392.contigs.RAST.CDS.2235, ERR1022392.contigs.RAST.CDS.12, ERR1022392.contigs.RAST.CDS.4334, ERR1022392.contigs.RAST.CDS.2583, ERR1022392.contigs.RAST.CDS.3382, ERR1022392.contigs.RAST.CDS.155, ERR1022392.contigs.RAST.CDS.256, ERR1022392.contigs.RAST.CDS.3195, ERR1022392.contigs.RAST.CDS.2206, ERR1022392.contigs.RAST.CDS.2760, ERR1022392.contigs.RAST.CDS.3602, ERR1022392.contigs.RAST.CDS.4415, ERR1022392.contigs.RAST.CDS.1316, ERR1022392.contigs.RAST.CDS.3963, ERR1022392.contigs.RAST.CDS.4385, ERR1022392.contigs.RAST.CDS.4860, ERR1022392.contigs.RAST.CDS.2759, ERR1022392.contigs.RAST.CDS.3675, ERR1022392.contigs.RAST.CDS.1648, ERR1022392.contigs.RAST.CDS.1352, ERR1022392.contigs.RAST.CDS.1171, ERR1022392.contigs.RAST.CDS.1511, ERR1022392.contigs.RAST.CDS.3853, ERR1022392.contigs.RAST.CDS.2754, ERR1022392.contigs.RAST.CDS.5038, ERR1022392.contigs.RAST.CDS.3631, ERR1022392.contigs.RAST.CDS.3446, ERR1022392.contigs.RAST.CDS.324, ERR1022392.contigs.RAST.CDS.5074, ERR1022392.contigs.RAST.CDS.369, ERR1022392.contigs.RAST.CDS.740, ERR1022392.contigs.RAST.CDS.4431, ERR1022392.contigs.RAST.CDS.3445, ERR1022392.contigs.RAST.CDS.4043, ERR1022392.contigs.RAST.CDS.5327, ERR1022392.contigs.RAST.CDS.947, ERR1022392.contigs.RAST.CDS.3849, ERR1022392.contigs.RAST.CDS.4167, ERR1022392.contigs.RAST.CDS.5328, ERR1022392.contigs.RAST.CDS.5333, ERR1022392.contigs.RAST.CDS.5338, ERR1022392.contigs.RAST.CDS.5337, ERR1022392.contigs.RAST.CDS.2547, ERR1022392.contigs.RAST.CDS.933, ERR1022392.contigs.RAST.CDS.5331, ERR1022392.contigs.RAST.CDS.5492, ERR1022392.contigs.RAST.CDS.2445, ERR1022392.contigs.RAST.CDS.5323, ERR1022392.contigs.RAST.CDS.5340, ERR1022392.contigs.RAST.CDS.2865, ERR1022392.contigs.RAST.CDS.5339, ERR1022392.contigs.RAST.CDS.4433, ERR1022392.contigs.RAST.CDS.5311, ERR1022392.contigs.RAST.CDS.3894, ERR1022392.contigs.RAST.CDS.1695, ERR1022392.contigs.RAST.CDS.5332, ERR1022392.contigs.RAST.CDS.5325, ERR1022392.contigs.RAST.CDS.5320, ERR1022392.contigs.RAST.CDS.2549, ERR1022392.contigs.RAST.CDS.3865, ERR1022392.contigs.RAST.CDS.2866, ERR1022392.contigs.RAST.CDS.4163, ERR1022392.contigs.RAST.CDS.5309, ERR1022392.contigs.RAST.CDS.1453, ERR1022392.contigs.RAST.CDS.5336, ERR1022392.contigs.RAST.CDS.5334, ERR1022392.contigs.RAST.CDS.3178, ERR1022392.contigs.RAST.CDS.2437, ERR1022392.contigs.RAST.CDS.5294, ERR1022392.contigs.RAST.CDS.3792, ERR1022392.contigs.RAST.CDS.739, ERR1022392.contigs.RAST.CDS.4435, ERR1022392.contigs.RAST.CDS.5335, ERR1022392.contigs.RAST.CDS.5313, ERR1022392.contigs.RAST.CDS.5321, ERR1022392.contigs.RAST.CDS.5315, ERR1022392.contigs.RAST.CDS.603, ERR1022392.contigs.RAST.CDS.2543, ERR1022392.contigs.RAST.CDS.3697, ERR1022392.contigs.RAST.CDS.2776, ERR1022392.contigs.RAST.CDS.2762, ERR1022392.contigs.RAST.CDS.4164, ERR1022392.contigs.RAST.CDS.5099, ERR1022392.contigs.RAST.CDS.2838, ERR1022392.contigs.RAST.CDS.5312, ERR1022392.contigs.RAST.CDS.5326, ERR1022392.contigs.RAST.CDS.2550, ERR1022392.contigs.RAST.CDS.2598, ERR1022392.contigs.RAST.CDS.4002, ERR1022392.contigs.RAST.CDS.5330, ERR1022392.contigs.RAST.CDS.3177, ERR1022392.contigs.RAST.CDS.4383, ERR1022392.contigs.RAST.CDS.2596, ERR1022392.contigs.RAST.CDS.549, ERR1022392.contigs.RAST.CDS.3893, ERR1022392.contigs.RAST.CDS.5512, ERR1022392.contigs.RAST.CDS.4432, ERR1022392.contigs.RAST.CDS.5324, ERR1022392.contigs.RAST.CDS.4045, ERR1022392.contigs.RAST.CDS.5329, ERR1022392.contigs.RAST.CDS.3447, ERR1022392.contigs.RAST.CDS.1040, ERR1022392.contigs.RAST.CDS.5322, ERR1022392.contigs.RAST.CDS.770, ERR1022392.contigs.RAST.CDS.1158, ERR1022392.contigs.RAST.CDS.936, ERR1022392.contigs.RAST.CDS.2442, ERR1022392.contigs.RAST.CDS.3676, ERR1022392.contigs.RAST.CDS.2763, ERR1022392.contigs.RAST.CDS.2562, ERR1022392.contigs.RAST.CDS.5310, ERR1022392.contigs.RAST.CDS.1949, ERR1022392.contigs.RAST.CDS.5034, ERR1022392.contigs.RAST.CDS.2561, ERR1022392.contigs.RAST.CDS.4213, ERR1022392.contigs.RAST.CDS.3856

Subsystem: Exchange/demand reaction